Sulfur relay system - Bacillus sp. H15-1
KEGG pathway bach04122
Organism: Bacillus sp. H15-1 (Prokaryotes > Bacteria > Bacilli > Bacillus)
Projected from a reference pathway through KEGG orthologs, so not all of it need apply to this organism.
Only part of this genome's gene assignments is listed here.
Class: Genetic Information Processing > Folding, sorting and degradation

Genes
  BSZ43_14230: tRNA 2-thiouridine(34) synthase MnmA [K00566; EC 2.8.1.13]
  BSZ43_08035: molybdenum cofactor biosynthesis protein MoaE [K03635; EC 2.8.1.12]
